model_updatedBiggDatabase (BioSystemsUM/bit-analysis): Transport
Organism: an organism or community that the file does not name
129 reactions and 33 genes.
The model file names no subsystems; reactions are grouped by the subsystem or pathway that their identifiers have in BiGG, VMH, KEGG or MetaCyc, so a group may be only a fragment of its pathway.

1. atp c+h2o c+pa180 c→adp c+h c+pi c+pa180 p
   atp c ATP C10H12N5O13P3 [cytosol] + h2o c H2O H2O [cytosol] + pa180 c 1,2-dioctadecanoyl-sn-glycerol 3-phosphate [cytosol] → pi c Phosphate [cytosol] + adp c ADP C10H12N5O10P2 [cytosol] + h c H+ [cytosol] + pa180 p 1,2-dioctadecanoyl-sn-glycerol 3-phosphate [periplasm]
   Genes: WP_014621430 or WP_014608084 or WP_011225561 or WP_014621923 or WP_014621922 or WP_014621319 or WP_011681019 or WP_002948640

2. ala L e+h e⇌ala L c+h c
   h e H+ [extracellular space] + ala L e L-Alanine [extracellular space] ⇌ h c H+ [cytosol] + ala L c L-Alanine [cytosol]
   Genes: WP_014621564

3. h p+val L p⇌h c+val L c
   val L p L-Valine [periplasm] + h p H+ [periplasm] ⇌ h c H+ [cytosol] + val L c L-Valine [cytosol]
   Genes: WP_014608489

4. asn L p+h p⇌asn L c+h c
   h p H+ [periplasm] + asn L p L-Asparagine [periplasm] ⇌ h c H+ [cytosol] + asn L c L-Asparagine [cytosol]
   Genes: WP_011680847 or WP_014608109

5. ala D e+h e⇌ala D c+h c
   ala D e D-Alanine [extracellular space] + h e H+ [extracellular space] ⇌ h c H+ [cytosol] + ala D c D-Alanine [cytosol]
   Genes: WP_014621564

6. h p+phe L p⇌h c+phe L c
   phe L p L-Phenylalanine [periplasm] + h p H+ [periplasm] ⇌ h c H+ [cytosol] + phe L c L-Phenylalanine [cytosol]
   Genes: WP_011680847 or WP_014608109

7. h p+trp L p⇌h c+trp L c
   h p H+ [periplasm] + trp L p L-Tryptophan [periplasm] ⇌ h c H+ [cytosol] + trp L c L-Tryptophan [cytosol]
   Genes: WP_011680847 or WP_014608109

8. 4abut e+h e⇌4abut c+h c
   4abut e 4-Aminobutanoate [extracellular space] + h e H+ [extracellular space] ⇌ 4abut c 4-Aminobutanoate [cytosol] + h c H+ [cytosol]
   Genes: WP_011680847 or WP_014608109

9. h e+ile L e⇌h c+ile L c
   h e H+ [extracellular space] + ile L e L-Isoleucine [extracellular space] ⇌ h c H+ [cytosol] + ile L c L-Isoleucine [cytosol]
   Genes: WP_014608489

10. h e+urate e⇌h c+urate c
   urate e Urate C5H4N4O3 [extracellular space] + h e H+ [extracellular space] ⇌ h c H+ [cytosol] + urate c Urate C5H4N4O3 [cytosol]
   Genes: WP_011680858

11. h e+val L e⇌h c+val L c
   h e H+ [extracellular space] + val L e L-Valine [extracellular space] ⇌ h c H+ [cytosol] + val L c L-Valine [cytosol]
   Genes: WP_014608489

12. h p+leu L p⇌h c+leu L c
   h p H+ [periplasm] + leu L p L-Leucine [periplasm] ⇌ h c H+ [cytosol] + leu L c L-Leucine [cytosol]
   Genes: WP_014608489

13. ade p+h p⇌ade c+h c
   h p H+ [periplasm] + ade p Adenine [periplasm] ⇌ ade c Adenine [cytosol] + h c H+ [cytosol]
   Genes: WP_014621163

14. h p+ile L p⇌h c+ile L c
   h p H+ [periplasm] + ile L p L-Isoleucine [periplasm] ⇌ h c H+ [cytosol] + ile L c L-Isoleucine [cytosol]
   Genes: WP_014608489

15. h p+his L p⇌h c+his L c
   h p H+ [periplasm] + his L p L-Histidine [periplasm] ⇌ h c H+ [cytosol] + his L c L-Histidine [cytosol]
   Genes: WP_011680847 or WP_014608109

16. h c+2.0cl p→2.0cl c+h p
   h c H+ [cytosol] + 2 cl p Chloride [periplasm] → 2 cl c Chloride [cytosol] + h p H+ [periplasm]
   Genes: WP_014621447

17. h p+k p→h c+k c
   k p Potassium [periplasm] + h p H+ [periplasm] → h c H+ [cytosol] + k c Potassium [cytosol]

18. h p+tyr L p⇌h c+tyr L c
   h p H+ [periplasm] + tyr L p L-Tyrosine [periplasm] ⇌ tyr L c L-Tyrosine [cytosol] + h c H+ [cytosol]
   Genes: WP_011680847 or WP_014608109

19. h e+leu L e⇌h c+leu L c
   h e H+ [extracellular space] + leu L e L-Leucine [extracellular space] ⇌ h c H+ [cytosol] + leu L c L-Leucine [cytosol]
   Genes: WP_014608489

20. leu L p+na1 p⇌leu L c+na1 c
   na1 p Sodium [periplasm] + leu L p L-Leucine [periplasm] ⇌ na1 c Sodium [cytosol] + leu L c L-Leucine [cytosol]
   Genes: WP_014608489

21. hom L c+h p→h c+hom L p
   hom L c L-Homoserine [cytosol] + h p H+ [periplasm] → h c H+ [cytosol] + hom L p L-Homoserine [periplasm]
   Genes: WP_011226260

22. fe2 p+h p→fe2 c+h c
   fe2 p Fe2+ mitochondria [periplasm] + h p H+ [periplasm] → h c H+ [cytosol] + fe2 c Fe2+ mitochondria [cytosol]
   Genes: WP_014621387

23. ala B p+h p→ala B c+h c
   ala B p Beta-Alanine [periplasm] + h p H+ [periplasm] → ala B c Beta-Alanine [cytosol] + h c H+ [cytosol]
   Genes: WP_011680847 or WP_014608109

24. zn2 c+h p→h c+zn2 p
   zn2 c Zinc [cytosol] + h p H+ [periplasm] → h c H+ [cytosol] + zn2 p Zinc [periplasm]
   Genes: WP_011681094

25. 4abut p+h p→4abut c+h c
   h p H+ [periplasm] + 4abut p 4-Aminobutanoate [periplasm] → 4abut c 4-Aminobutanoate [cytosol] + h c H+ [cytosol]
   Genes: WP_011680847 or WP_014608109

26. h p+ura p→h c+ura c
   h p H+ [periplasm] + ura p Uracil [periplasm] → h c H+ [cytosol] + ura c Uracil [cytosol]
   Genes: WP_011680858

27. cobalt2 c+h p→h c+cobalt2 p
   cobalt2 c Co2+ [cytosol] + h p H+ [periplasm] → h c H+ [cytosol] + cobalt2 p Co2+ [periplasm]
   Genes: WP_011681094

28. h p+ser D p→h c+ser D c
   ser D p D-Serine [periplasm] + h p H+ [periplasm] → h c H+ [cytosol] + ser D c D-Serine [cytosol]
   Genes: WP_011680847 or WP_014608109

29. gly p+h p→gly c+h c
   gly p Glycine [periplasm] + h p H+ [periplasm] → h c H+ [cytosol] + gly c Glycine [cytosol]
   Genes: WP_011680847 or WP_014608109

30. mn2 c+h p→h c+mn2 p
   mn2 c Manganese [cytosol] + h p H+ [periplasm] → h c H+ [cytosol] + mn2 p Manganese [periplasm]
   Genes: WP_011681094

31. h p+mn2 p→h c+mn2 c
   h p H+ [periplasm] + mn2 p Manganese [periplasm] → h c H+ [cytosol] + mn2 c Manganese [cytosol]
   Genes: WP_014621387

32. ala L p+h p→ala L c+h c
   ala L p L-Alanine [periplasm] + h p H+ [periplasm] → h c H+ [cytosol] + ala L c L-Alanine [cytosol]
   Genes: WP_011680847 or WP_014608109

33. h p+lys L p→h c+lys L c
   lys L p L-Lysine [periplasm] + h p H+ [periplasm] → h c H+ [cytosol] + lys L c L-Lysine [cytosol]
   Genes: WP_011680847 or WP_014608109

34. ala D p+h p→ala D c+h c
   ala D p D-Alanine [periplasm] + h p H+ [periplasm] → h c H+ [cytosol] + ala D c D-Alanine [cytosol]
   Genes: WP_011680847 or WP_014608109

35. cd2 c+h p→h c+cd2 p
   h p H+ [periplasm] + cd2 c Cadmium [cytosol] → cd2 p Cadmium [periplasm] + h c H+ [cytosol]
   Genes: WP_011681094

36. ni2 c+h p→h c+ni2 p
   h p H+ [periplasm] + ni2 c Nickel [cytosol] → h c H+ [cytosol] + ni2 p Nickel [periplasm]
   Genes: WP_011681094

37. atp c+h2o c+ni2 p→adp c+h c+ni2 c+pi c, EC 3.6.3.24
   ni2 p Nickel [periplasm] + atp c ATP C10H12N5O13P3 [cytosol] + h2o c H2O H2O [cytosol] → pi c Phosphate [cytosol] + adp c ADP C10H12N5O10P2 [cytosol] + h c H+ [cytosol] + ni2 c Nickel [cytosol]
   Genes: WP_014621662

38. atp c+h2o c+ni2 c→adp c+h c+pi c+ni2 p, EC 3.6.3.24
   atp c ATP C10H12N5O13P3 [cytosol] + h2o c H2O H2O [cytosol] + ni2 c Nickel [cytosol] → pi c Phosphate [cytosol] + adp c ADP C10H12N5O10P2 [cytosol] + h c H+ [cytosol] + ni2 p Nickel [periplasm]
   Genes: WP_014621884

39. LalaLglu p+h p→LalaLglu c+h c
   h p H+ [periplasm] + LalaLglu p L-alanine-L-glutamate [periplasm] → h c H+ [cytosol] + LalaLglu c L-alanine-L-glutamate [cytosol]
   Genes: WP_014621555

40. LalaDglu p+h p→LalaDglu c+h c
   LalaDglu p L-alanine-D-glutamate [periplasm] + h p H+ [periplasm] → h c H+ [cytosol] + LalaDglu c L-alanine-D-glutamate [cytosol]
   Genes: WP_014621555

41. atp c+h2o c+met L e→adp c+h c+met L c+pi c
   met L e L-Methionine [extracellular space] + atp c ATP C10H12N5O13P3 [cytosol] + h2o c H2O H2O [cytosol] → pi c Phosphate [cytosol] + adp c ADP C10H12N5O10P2 [cytosol] + h c H+ [cytosol] + met L c L-Methionine [cytosol]

42. atp c+h2o c+pa181 c→adp c+h c+pi c+pa181 p
   pa181 c 1,2-dioctadec-11-enoyl-sn-glycerol 3-phosphate [cytosol] + atp c ATP C10H12N5O13P3 [cytosol] + h2o c H2O H2O [cytosol] → pi c Phosphate [cytosol] + adp c ADP C10H12N5O10P2 [cytosol] + h c H+ [cytosol] + pa181 p 1,2-dioctadec-11-enoyl-sn-glycerol 3-phosphate [periplasm]
   Genes: WP_014621430 or WP_014608084 or WP_011225561 or WP_014621923 or WP_014621922 or WP_014621319 or WP_011681019 or WP_002948640

43. na1 p+ser L p→na1 c+ser L c
   ser L p L-Serine [periplasm] + na1 p Sodium [periplasm] → na1 c Sodium [cytosol] + ser L c L-Serine [cytosol]
   Genes: WP_014621156

44. glyc c⇌glyc e
   glyc c Glycerol [cytosol] ⇌ glyc e Glycerol [extracellular space]
   Genes: WP_002951781

45. h e+xan e→h c+xan c
   h e H+ [extracellular space] + xan e Xanthine [extracellular space] → h c H+ [cytosol] + xan c Xanthine [cytosol]
   Genes: WP_011680858

46. atp c+h2o c+pgp141 c→adp c+h c+pi c+pgp141 p
   pgp141 c Phosphatidylglycerophosphate (ditetradec-7-enoyl, n-C14:1) [cytosol] + atp c ATP C10H12N5O13P3 [cytosol] + h2o c H2O H2O [cytosol] → pi c Phosphate [cytosol] + adp c ADP C10H12N5O10P2 [cytosol] + h c H+ [cytosol] + pgp141 p Phosphatidylglycerophosphate (ditetradec-7-enoyl, n-C14:1) [periplasm]
   Genes: WP_014621430 or WP_014608084 or WP_011225561 or WP_014621923 or WP_014621922 or WP_014621319 or WP_011681019 or WP_002948640

47. atp c+h2o c+pgp140 c→adp c+h c+pi c+pgp140 p
   pgp140 c Phosphatidylglycerophosphate (ditetradecanoyl, n-C14:0) [cytosol] + atp c ATP C10H12N5O13P3 [cytosol] + h2o c H2O H2O [cytosol] → pi c Phosphate [cytosol] + adp c ADP C10H12N5O10P2 [cytosol] + h c H+ [cytosol] + pgp140 p Phosphatidylglycerophosphate (ditetradecanoyl, n-C14:0) [periplasm]
   Genes: WP_014621430 or WP_014608084 or WP_011225561 or WP_014621923 or WP_014621922 or WP_014621319 or WP_011681019 or WP_002948640

48. atp c+h2o c+zn2 c→adp c+h c+pi c+zn2 p, EC 3.6.3.5
   zn2 c Zinc [cytosol] + atp c ATP C10H12N5O13P3 [cytosol] + h2o c H2O H2O [cytosol] → pi c Phosphate [cytosol] + adp c ADP C10H12N5O10P2 [cytosol] + h c H+ [cytosol] + zn2 p Zinc [periplasm]
   Genes: WP_014621884

49. pep c+malt e→malt6p c+pyr c
   pep c Phosphoenolpyruvate [cytosol] + malt e Maltose C12H22O11 [extracellular space] → pyr c Pyruvate [cytosol] + malt6p c Maltose 6'-phosphate [cytosol]

50. atp c+gthrd c+h2o c→adp c+h c+pi c+gthrd p
   atp c ATP C10H12N5O13P3 [cytosol] + h2o c H2O H2O [cytosol] + gthrd c Reduced glutathione [cytosol] → pi c Phosphate [cytosol] + adp c ADP C10H12N5O10P2 [cytosol] + h c H+ [cytosol] + gthrd p Reduced glutathione [periplasm]

51. pep c+chtbs p→chtbs6p c+pyr c
   chtbs p N,N'-diacetylchitobiose [periplasm] + pep c Phosphoenolpyruvate [cytosol] → pyr c Pyruvate [cytosol] + chtbs6p c Diacetylchitobiose-6-phosphate [cytosol]
   Genes: WP_014621726

52. atp c+h2o c+asp L p→adp c+asp L c+h c+pi c, EC 3.6.3.21
   asp L p L-Aspartate [periplasm] + atp c ATP C10H12N5O13P3 [cytosol] + h2o c H2O H2O [cytosol] → pi c Phosphate [cytosol] + adp c ADP C10H12N5O10P2 [cytosol] + h c H+ [cytosol] + asp L c L-Aspartate [cytosol]

53. h e+ura e→h c+ura c
   ura e Uracil [extracellular space] + h e H+ [extracellular space] → h c H+ [cytosol] + ura c Uracil [cytosol]
   Genes: WP_011680858

54. na1 p+thr L p→na1 c+thr L c
   na1 p Sodium [periplasm] + thr L p L-Threonine [periplasm] → thr L c L-Threonine [cytosol] + na1 c Sodium [cytosol]
   Genes: WP_014621156

55. atp c+h2o c+pa160 c→adp c+h c+pi c+pa160 p
   atp c ATP C10H12N5O13P3 [cytosol] + h2o c H2O H2O [cytosol] + pa160 c 1,2-dihexadecanoyl-sn-glycerol 3-phosphate [cytosol] → pi c Phosphate [cytosol] + adp c ADP C10H12N5O10P2 [cytosol] + h c H+ [cytosol] + pa160 p 1,2-dihexadecanoyl-sn-glycerol 3-phosphate [periplasm]
   Genes: WP_014621430 or WP_014608084 or WP_011225561 or WP_014621923 or WP_014621922 or WP_014621319 or WP_011681019 or WP_002948640

56. atp c+h2o c+gln L p→adp c+gln L c+h c+pi c, EC 3.6.3.21
   gln L p L-Glutamine [periplasm] + atp c ATP C10H12N5O13P3 [cytosol] + h2o c H2O H2O [cytosol] → pi c Phosphate [cytosol] + adp c ADP C10H12N5O10P2 [cytosol] + h c H+ [cytosol] + gln L c L-Glutamine [cytosol]

57. atp c+h2o c+pgp120 c→adp c+h c+pi c+pgp120 p
   pgp120 c Phosphatidylglycerophosphate (didodecanoyl, n-C12:0) [cytosol] + atp c ATP C10H12N5O13P3 [cytosol] + h2o c H2O H2O [cytosol] → pi c Phosphate [cytosol] + adp c ADP C10H12N5O10P2 [cytosol] + h c H+ [cytosol] + pgp120 p Phosphatidylglycerophosphate (didodecanoyl, n-C12:0) [periplasm]
   Genes: WP_014621430 or WP_014608084 or WP_011225561 or WP_014621923 or WP_014621922 or WP_014621319 or WP_011681019 or WP_002948640

58. atp c+cys L c+h2o c→adp c+h c+pi c+cys L p, EC 3.6.3.21
   atp c ATP C10H12N5O13P3 [cytosol] + cys L c L-Cysteine [cytosol] + h2o c H2O H2O [cytosol] → pi c Phosphate [cytosol] + adp c ADP C10H12N5O10P2 [cytosol] + h c H+ [cytosol] + cys L p L-Cysteine [periplasm]

59. cd2 c+h e+k e→h c+k c+cd2 e
   h e H+ [extracellular space] + cd2 c Cadmium [cytosol] + k e Potassium [extracellular space] → h c H+ [cytosol] + k c Potassium [cytosol] + cd2 e Cadmium [extracellular space]
   Genes: WP_011681094

60. atp c+h2o c+met L p→adp c+h c+met L c+pi c
   atp c ATP C10H12N5O13P3 [cytosol] + h2o c H2O H2O [cytosol] + met L p L-Methionine [periplasm] → pi c Phosphate [cytosol] + adp c ADP C10H12N5O10P2 [cytosol] + h c H+ [cytosol] + met L c L-Methionine [cytosol]

61. h e+k e→h c+k c
   h e H+ [extracellular space] + k e Potassium [extracellular space] → h c H+ [cytosol] + k c Potassium [cytosol]

62. h e+his L e→h c+his L c
   h e H+ [extracellular space] + his L e L-Histidine [extracellular space] → h c H+ [cytosol] + his L c L-Histidine [cytosol]
   Genes: WP_011680847 or WP_014608109

63. ala L p+na1 p→ala L c+na1 c
   ala L p L-Alanine [periplasm] + na1 p Sodium [periplasm] → na1 c Sodium [cytosol] + ala L c L-Alanine [cytosol]
   Genes: WP_014621564

64. atp c+h2o c+kdo2lipid4 c→adp c+h c+pi c+kdo2lipid4 p
   kdo2lipid4 c KDO(2)-lipid IV(A) [cytosol] + atp c ATP C10H12N5O13P3 [cytosol] + h2o c H2O H2O [cytosol] → pi c Phosphate [cytosol] + adp c ADP C10H12N5O10P2 [cytosol] + h c H+ [cytosol] + kdo2lipid4 p KDO(2)-lipid IV(A) [periplasm]
   Genes: WP_014621430 or WP_014608084 or WP_011225561 or WP_014621923 or WP_014621922 or WP_014621319 or WP_011681019 or WP_002948640

65. atp c+cu2 c+h2o c→adp c+h c+pi c+cu2 p, EC 3.6.3.4
   cu2 c Copper [cytosol] + atp c ATP C10H12N5O13P3 [cytosol] + h2o c H2O H2O [cytosol] → pi c Phosphate [cytosol] + adp c ADP C10H12N5O10P2 [cytosol] + h c H+ [cytosol] + cu2 p Copper [periplasm]
   Genes: WP_014621884

66. atp c+h2o c+lipa cold c→adp c+h c+pi c+lipa cold p
   lipa cold c Cold adapted KDO(2)-lipid (A) [cytosol] + atp c ATP C10H12N5O13P3 [cytosol] + h2o c H2O H2O [cytosol] → pi c Phosphate [cytosol] + adp c ADP C10H12N5O10P2 [cytosol] + h c H+ [cytosol] + lipa cold p Cold adapted KDO(2)-lipid (A) [periplasm]
   Genes: WP_014621430 or WP_014608084 or WP_011225561 or WP_014621923 or WP_014621922 or WP_014621319 or WP_011681019 or WP_002948640

67. h e+hxan e→h c+hxan c
   hxan e Hypoxanthine [extracellular space] + h e H+ [extracellular space] → h c H+ [cytosol] + hxan c Hypoxanthine [cytosol]
   Genes: WP_014621163

68. atp c+h2o c+pa141 c→adp c+h c+pi c+pa141 p
   pa141 c 1,2-ditetradec-7-enoyl-sn-glycerol 3-phosphate [cytosol] + atp c ATP C10H12N5O13P3 [cytosol] + h2o c H2O H2O [cytosol] → pi c Phosphate [cytosol] + adp c ADP C10H12N5O10P2 [cytosol] + h c H+ [cytosol] + pa141 p 1,2-ditetradec-7-enoyl-sn-glycerol 3-phosphate [periplasm]
   Genes: WP_014621430 or WP_014608084 or WP_011225561 or WP_014621923 or WP_014621922 or WP_014621319 or WP_011681019 or WP_002948640

69. atp c+h2o c+pa140 c→adp c+h c+pi c+pa140 p
   pa140 c 1,2-ditetradecanoyl-sn-glycerol 3-phosphate [cytosol] + atp c ATP C10H12N5O13P3 [cytosol] + h2o c H2O H2O [cytosol] → pi c Phosphate [cytosol] + adp c ADP C10H12N5O10P2 [cytosol] + h c H+ [cytosol] + pa140 p 1,2-ditetradecanoyl-sn-glycerol 3-phosphate [periplasm]
   Genes: WP_014621430 or WP_014608084 or WP_011225561 or WP_014621923 or WP_014621922 or WP_014621319 or WP_011681019 or WP_002948640

70. atp c+h2o c+met D p→adp c+h c+met D c+pi c
   met D p D-Methionine [periplasm] + atp c ATP C10H12N5O13P3 [cytosol] + h2o c H2O H2O [cytosol] → pi c Phosphate [cytosol] + adp c ADP C10H12N5O10P2 [cytosol] + h c H+ [cytosol] + met D c D-Methionine [cytosol]

71. atp c+h2o c+pg140 c→adp c+h c+pi c+pg140 p
   atp c ATP C10H12N5O13P3 [cytosol] + h2o c H2O H2O [cytosol] + pg140 c Phosphatidylglycerol (ditetradecanoyl, n-C14:0) [cytosol] → pi c Phosphate [cytosol] + adp c ADP C10H12N5O10P2 [cytosol] + h c H+ [cytosol] + pg140 p Phosphatidylglycerol (ditetradecanoyl, n-C14:0) [periplasm]
   Genes: WP_014621430 or WP_014608084 or WP_011225561 or WP_014621923 or WP_014621922 or WP_014621319 or WP_011681019 or WP_002948640

72. atp c+h2o c+pgp161 c→adp c+h c+pi c+pgp161 p
   pgp161 c Phosphatidylglycerophosphate (dihexadec-9-enoyl, n-C16:1) [cytosol] + atp c ATP C10H12N5O13P3 [cytosol] + h2o c H2O H2O [cytosol] → pi c Phosphate [cytosol] + adp c ADP C10H12N5O10P2 [cytosol] + h c H+ [cytosol] + pgp161 p Phosphatidylglycerophosphate (dihexadec-9-enoyl, n-C16:1) [periplasm]
   Genes: WP_014621430 or WP_014608084 or WP_011225561 or WP_014621923 or WP_014621922 or WP_014621319 or WP_011681019 or WP_002948640

73. atp c+h2o c+pe180 c→adp c+h c+pi c+pe180 p
   pe180 c Phosphatidylethanolamine (dioctadecanoyl, n-C18:0) [cytosol] + atp c ATP C10H12N5O13P3 [cytosol] + h2o c H2O H2O [cytosol] → pi c Phosphate [cytosol] + adp c ADP C10H12N5O10P2 [cytosol] + pe180 p Phosphatidylethanolamine (dioctadecanoyl, n-C18:0) [periplasm] + h c H+ [cytosol]
   Genes: WP_014621430 or WP_014608084 or WP_011225561 or WP_014621923 or WP_014621922 or WP_014621319 or WP_011681019 or WP_002948640

74. atp c+h2o c+pe181 c→adp c+h c+pi c+pe181 p
   pe181 c Phosphatidylethanolamine (dioctadec-11-enoyl, n-C18:1) [cytosol] + atp c ATP C10H12N5O13P3 [cytosol] + h2o c H2O H2O [cytosol] → pi c Phosphate [cytosol] + adp c ADP C10H12N5O10P2 [cytosol] + h c H+ [cytosol] + pe181 p Phosphatidylethanolamine (dioctadec-11-enoyl, n-C18:1) [periplasm]
   Genes: WP_014621430 or WP_014608084 or WP_011225561 or WP_014621923 or WP_014621922 or WP_014621319 or WP_011681019 or WP_002948640

75. atp c+h2o c+metox R e→adp c+h c+pi c+metox R c
   metox R e L methionine R oxide C5H11NO3S [extracellular space] + atp c ATP C10H12N5O13P3 [cytosol] + h2o c H2O H2O [cytosol] → pi c Phosphate [cytosol] + metox R c L methionine R oxide C5H11NO3S [cytosol] + adp c ADP C10H12N5O10P2 [cytosol] + h c H+ [cytosol]

76. atp c+h2o c+lys L p→adp c+h c+lys L c+pi c, EC 3.6.3.21
   lys L p L-Lysine [periplasm] + atp c ATP C10H12N5O13P3 [cytosol] + h2o c H2O H2O [cytosol] → pi c Phosphate [cytosol] + adp c ADP C10H12N5O10P2 [cytosol] + h c H+ [cytosol] + lys L c L-Lysine [cytosol]

77. h e+3amba e→h c+3amba c
   h e H+ [extracellular space] + 3amba e 3 aminobutanoic acid C4H9NO2 [extracellular space] → h c H+ [cytosol] + 3amba c 3 aminobutanoic acid C4H9NO2 [cytosol]
   Genes: WP_011680847 or WP_014608109

78. atp c+h2o c+pa161 c→adp c+h c+pi c+pa161 p
   pa161 c 1,2-dihexadec-9-enoyl-sn-glycerol 3-phosphate [cytosol] + atp c ATP C10H12N5O13P3 [cytosol] + h2o c H2O H2O [cytosol] → pi c Phosphate [cytosol] + adp c ADP C10H12N5O10P2 [cytosol] + h c H+ [cytosol] + pa161 p 1,2-dihexadec-9-enoyl-sn-glycerol 3-phosphate [periplasm]
   Genes: WP_014621430 or WP_014608084 or WP_011225561 or WP_014621923 or WP_014621922 or WP_014621319 or WP_011681019 or WP_002948640

79. nh4 p⇌nh4 c
   nh4 p Ammonium [periplasm] ⇌ nh4 c Ammonium [cytosol]
   Genes: WP_014621245

80. nh4 e⇌nh4 c
   nh4 e Ammonium [extracellular space] ⇌ nh4 c Ammonium [cytosol]
   Genes: WP_014621245

81. atp c+h2o c+lipa c→adp c+h c+pi c+lipa p
   lipa c KDO(2)-lipid (A) [cytosol] + atp c ATP C10H12N5O13P3 [cytosol] + h2o c H2O H2O [cytosol] → pi c Phosphate [cytosol] + adp c ADP C10H12N5O10P2 [cytosol] + h c H+ [cytosol] + lipa p KDO(2)-lipid (A) [periplasm]
   Genes: WP_014621430 or WP_014608084 or WP_011225561 or WP_014621923 or WP_014621922 or WP_014621319 or WP_011681019 or WP_002948640

82. ala B e+h e→ala B c+h c
   ala B e Beta-Alanine [extracellular space] + h e H+ [extracellular space] → ala B c Beta-Alanine [cytosol] + h c H+ [cytosol]
   Genes: WP_011680847 or WP_014608109

83. atp c+cd2 c+h2o c→adp c+h c+pi c+cd2 p, EC 3.6.3.3, 3.6.3.46
   cd2 c Cadmium [cytosol] + atp c ATP C10H12N5O13P3 [cytosol] + h2o c H2O H2O [cytosol] → pi c Phosphate [cytosol] + adp c ADP C10H12N5O10P2 [cytosol] + cd2 p Cadmium [periplasm] + h c H+ [cytosol]
   Genes: WP_014621884

84. atp c+h2o c+fe2 p→adp c+fe2 c+h c+pi c
   fe2 p Fe2+ mitochondria [periplasm] + atp c ATP C10H12N5O13P3 [cytosol] + h2o c H2O H2O [cytosol] → pi c Phosphate [cytosol] + adp c ADP C10H12N5O10P2 [cytosol] + h c H+ [cytosol] + fe2 c Fe2+ mitochondria [cytosol]
   Genes: WP_014621347

85. pep c+acgam e→acgam6p c+pyr c
   acgam e N-Acetyl-D-glucosamine [extracellular space] + pep c Phosphoenolpyruvate [cytosol] → pyr c Pyruvate [cytosol] + acgam6p c N-Acetyl-D-glucosamine 6-phosphate [cytosol]

86. atp c+h2o c+glu L p→adp c+glu L c+h c+pi c, EC 3.6.3.21
   glu L p L-Glutamate [periplasm] + atp c ATP C10H12N5O13P3 [cytosol] + h2o c H2O H2O [cytosol] → pi c Phosphate [cytosol] + adp c ADP C10H12N5O10P2 [cytosol] + h c H+ [cytosol] + glu L c L-Glutamate [cytosol]

87. h e+mn2 e→h c+mn2 c
   h e H+ [extracellular space] + mn2 e Manganese [extracellular space] → h c H+ [cytosol] + mn2 c Manganese [cytosol]
   Genes: WP_014621387

88. zn2 c+h e+k e→h c+k c+zn2 e
   h e H+ [extracellular space] + zn2 c Zinc [cytosol] + k e Potassium [extracellular space] → h c H+ [cytosol] + zn2 e Zinc [extracellular space] + k c Potassium [cytosol]
   Genes: WP_011681094

89. atp c+h2o c+mg2 p→adp c+h c+mg2 c+pi c, EC 3.6.3.2
   mg2 p Magnesium [periplasm] + atp c ATP C10H12N5O13P3 [cytosol] + h2o c H2O H2O [cytosol] → mg2 c Magnesium [cytosol] + pi c Phosphate [cytosol] + adp c ADP C10H12N5O10P2 [cytosol] + h c H+ [cytosol]
   Genes: WP_014621662 or WP_014621434

90. atp c+h2o c+26dap M p→26dap M c+adp c+h c+pi c
   26dap M p Meso-2,6-Diaminoheptanedioate [periplasm] + atp c ATP C10H12N5O13P3 [cytosol] + h2o c H2O H2O [cytosol] → pi c Phosphate [cytosol] + adp c ADP C10H12N5O10P2 [cytosol] + h c H+ [cytosol] + 26dap M c Meso-2,6-Diaminoheptanedioate [cytosol]
   Genes: WP_011681208 or WP_014621826 or WP_014621495 or WP_014621828 or WP_014621829

91. atp c+h2o c+pg181 c→adp c+h c+pi c+pg181 p
   pg181 c Phosphatidylglycerol (dioctadec-11-enoyl, n-C18:1) [cytosol] + atp c ATP C10H12N5O13P3 [cytosol] + h2o c H2O H2O [cytosol] → pi c Phosphate [cytosol] + adp c ADP C10H12N5O10P2 [cytosol] + h c H+ [cytosol] + pg181 p Phosphatidylglycerol (dioctadec-11-enoyl, n-C18:1) [periplasm]
   Genes: WP_014621430 or WP_014608084 or WP_011225561 or WP_014621923 or WP_014621922 or WP_014621319 or WP_011681019 or WP_002948640

92. atp c+h2o c+pg180 c→adp c+h c+pi c+pg180 p
   pg180 c Phosphatidylglycerol (dioctadecanoyl, n-C18:0) [cytosol] + atp c ATP C10H12N5O13P3 [cytosol] + h2o c H2O H2O [cytosol] → pi c Phosphate [cytosol] + adp c ADP C10H12N5O10P2 [cytosol] + h c H+ [cytosol] + pg180 p Phosphatidylglycerol (dioctadecanoyl, n-C18:0) [periplasm]
   Genes: WP_014621430 or WP_014608084 or WP_011225561 or WP_014621923 or WP_014621922 or WP_014621319 or WP_011681019 or WP_002948640

93. pep c+arbt e→arbt6p c+pyr c
   arbt e Arbutin C12H16O7 [extracellular space] + pep c Phosphoenolpyruvate [cytosol] → arbt6p c Arbutin 6-phosphate [cytosol] + pyr c Pyruvate [cytosol]

94. atp c+h2o c+his L p→adp c+h c+his L c+pi c, EC 3.6.3.21
   his L p L-Histidine [periplasm] + atp c ATP C10H12N5O13P3 [cytosol] + h2o c H2O H2O [cytosol] → pi c Phosphate [cytosol] + adp c ADP C10H12N5O10P2 [cytosol] + h c H+ [cytosol] + his L c L-Histidine [cytosol]

95. atp c+h2o c+pg160 c→adp c+h c+pi c+pg160 p
   atp c ATP C10H12N5O13P3 [cytosol] + h2o c H2O H2O [cytosol] + pg160 c Phosphatidylglycerol (dihexadecanoyl, n-C16:0) [cytosol] → pi c Phosphate [cytosol] + adp c ADP C10H12N5O10P2 [cytosol] + h c H+ [cytosol] + pg160 p Phosphatidylglycerol (dihexadecanoyl, n-C16:0) [periplasm]
   Genes: WP_014621430 or WP_014608084 or WP_011225561 or WP_014621923 or WP_014621922 or WP_014621319 or WP_011681019 or WP_002948640

96. atp c+h2o c+pg161 c→adp c+h c+pi c+pg161 p
   pg161 c Phosphatidylglycerol (dihexadec-9-enoyl, n-C16:1) [cytosol] + atp c ATP C10H12N5O13P3 [cytosol] + h2o c H2O H2O [cytosol] → pi c Phosphate [cytosol] + adp c ADP C10H12N5O10P2 [cytosol] + pg161 p Phosphatidylglycerol (dihexadec-9-enoyl, n-C16:1) [periplasm] + h c H+ [cytosol]
   Genes: WP_014621430 or WP_014608084 or WP_011225561 or WP_014621923 or WP_014621922 or WP_014621319 or WP_011681019 or WP_002948640

97. atp c+h2o c+orn p→adp c+h c+orn c+pi c, EC 3.6.3.21
   atp c ATP C10H12N5O13P3 [cytosol] + h2o c H2O H2O [cytosol] + orn p Ornithine [periplasm] → pi c Phosphate [cytosol] + adp c ADP C10H12N5O10P2 [cytosol] + h c H+ [cytosol] + orn c Ornithine [cytosol]

98. atp c+h2o c+pe161 c→adp c+h c+pi c+pe161 p
   pe161 c Phosphatidylethanolamine (dihexadec-9enoyl, n-C16:1) [cytosol] + atp c ATP C10H12N5O13P3 [cytosol] + h2o c H2O H2O [cytosol] → pi c Phosphate [cytosol] + adp c ADP C10H12N5O10P2 [cytosol] + h c H+ [cytosol] + pe161 p Phosphatidylethanolamine (dihexadec-9enoyl, n-C16:1) [periplasm]
   Genes: WP_014621430 or WP_014608084 or WP_011225561 or WP_014621923 or WP_014621922 or WP_014621319 or WP_011681019 or WP_002948640

99. atp c+h2o c+pe140 c→adp c+h c+pi c+pe140 p
   pe140 c Phosphatidylethanolamine (ditetradecanoyl, n-C14:0) [cytosol] + atp c ATP C10H12N5O13P3 [cytosol] + h2o c H2O H2O [cytosol] → pi c Phosphate [cytosol] + adp c ADP C10H12N5O10P2 [cytosol] + h c H+ [cytosol] + pe140 p Phosphatidylethanolamine (ditetradecanoyl, n-C14:0) [periplasm]
   Genes: WP_014621430 or WP_014608084 or WP_011225561 or WP_014621923 or WP_014621922 or WP_014621319 or WP_011681019 or WP_002948640

100. atp c+h2o c+pe160 c→adp c+h c+pi c+pe160 p
   pe160 c Phosphatidylethanolamine (dihexadecanoyl, n-C16:0) [cytosol] + atp c ATP C10H12N5O13P3 [cytosol] + h2o c H2O H2O [cytosol] → pi c Phosphate [cytosol] + adp c ADP C10H12N5O10P2 [cytosol] + h c H+ [cytosol] + pe160 p Phosphatidylethanolamine (dihexadecanoyl, n-C16:0) [periplasm]
   Genes: WP_014621430 or WP_014608084 or WP_011225561 or WP_014621923 or WP_014621922 or WP_014621319 or WP_011681019 or WP_002948640

101. atp c+h2o c+pe141 c→adp c+h c+pi c+pe141 p
   pe141 c Phosphatidylethanolamine (ditetradec-7-enoyl, n-C14:1) [cytosol] + atp c ATP C10H12N5O13P3 [cytosol] + h2o c H2O H2O [cytosol] → pi c Phosphate [cytosol] + pe141 p Phosphatidylethanolamine (ditetradec-7-enoyl, n-C14:1) [periplasm] + adp c ADP C10H12N5O10P2 [cytosol] + h c H+ [cytosol]
   Genes: WP_014621430 or WP_014608084 or WP_011225561 or WP_014621923 or WP_014621922 or WP_014621319 or WP_011681019 or WP_002948640

102. atp c+h2o c+metox e→adp c+h c+pi c+metox c
   metox e L Methionine S oxide C5H11NO3S [extracellular space] + atp c ATP C10H12N5O13P3 [cytosol] + h2o c H2O H2O [cytosol] → pi c Phosphate [cytosol] + metox c L Methionine S oxide C5H11NO3S [cytosol] + adp c ADP C10H12N5O10P2 [cytosol] + h c H+ [cytosol]

103. gly p+na1 p→gly c+na1 c
   gly p Glycine [periplasm] + na1 p Sodium [periplasm] → na1 c Sodium [cytosol] + gly c Glycine [cytosol]
   Genes: WP_014621564

104. ptrc c+agm p⇌agm c+ptrc p
   agm p Agmatine [periplasm] + ptrc c Putrescine [cytosol] ⇌ ptrc p Putrescine [periplasm] + agm c Agmatine [cytosol]
   Genes: WP_011680847 or WP_014608109

105. atp c+h2o c+hg2 c→adp c+h c+pi c+hg2 p
   atp c ATP C10H12N5O13P3 [cytosol] + h2o c H2O H2O [cytosol] + hg2 c Mercury charged 2 Hg [cytosol] → pi c Phosphate [cytosol] + adp c ADP C10H12N5O10P2 [cytosol] + h c H+ [cytosol] + hg2 p Mercury charged 2 Hg [periplasm]
   Genes: WP_014621884

106. atp c+cobalt2 c+h2o c→adp c+h c+pi c+cobalt2 p
   cobalt2 c Co2+ [cytosol] + atp c ATP C10H12N5O13P3 [cytosol] + h2o c H2O H2O [cytosol] → pi c Phosphate [cytosol] + adp c ADP C10H12N5O10P2 [cytosol] + h c H+ [cytosol] + cobalt2 p Co2+ [periplasm]
   Genes: WP_014621884

107. atp c+h2o c+arg L e→adp c+arg L c+h c+pi c, EC 3.6.3.21
   arg L e L-Arginine [extracellular space] + atp c ATP C10H12N5O13P3 [cytosol] + h2o c H2O H2O [cytosol] → pi c Phosphate [cytosol] + adp c ADP C10H12N5O10P2 [cytosol] + h c H+ [cytosol] + arg L c L-Arginine [cytosol]

108. atp c+h2o c+pa120 c→adp c+h c+pi c+pa120 p
   pa120 c 1,2-didodecanoyl-sn-glycerol 3-phosphate [cytosol] + atp c ATP C10H12N5O13P3 [cytosol] + h2o c H2O H2O [cytosol] → pi c Phosphate [cytosol] + adp c ADP C10H12N5O10P2 [cytosol] + h c H+ [cytosol] + pa120 p 1,2-didodecanoyl-sn-glycerol 3-phosphate [periplasm]
   Genes: WP_014621430 or WP_014608084 or WP_011225561 or WP_014621923 or WP_014621922 or WP_014621319 or WP_011681019 or WP_002948640

109. atp c+h2o c+met D e→adp c+h c+met D c+pi c
   met D e D-Methionine [extracellular space] + atp c ATP C10H12N5O13P3 [cytosol] + h2o c H2O H2O [cytosol] → pi c Phosphate [cytosol] + adp c ADP C10H12N5O10P2 [cytosol] + h c H+ [cytosol] + met D c D-Methionine [cytosol]

110. pep c+fru e→f1p c+pyr c
   fru e D-Fructose [extracellular space] + pep c Phosphoenolpyruvate [cytosol] → f1p c D-Fructose 1-phosphate [cytosol] + pyr c Pyruvate [cytosol]

111. gua e+h e→gua c+h c
   gua e Guanine [extracellular space] + h e H+ [extracellular space] → h c H+ [cytosol] + gua c Guanine [cytosol]
   Genes: WP_014621163

112. arg L e+h e→arg L c+h c
   arg L e L-Arginine [extracellular space] + h e H+ [extracellular space] → h c H+ [cytosol] + arg L c L-Arginine [cytosol]
   Genes: WP_011680847 or WP_014608109

113. atp c+cu2 c+h2o c→adp c+h c+pi c+cu2 e, EC 3.6.3.4
   cu2 c Copper [cytosol] + atp c ATP C10H12N5O13P3 [cytosol] + h2o c H2O H2O [cytosol] → pi c Phosphate [cytosol] + adp c ADP C10H12N5O10P2 [cytosol] + h c H+ [cytosol] + cu2 e Copper [extracellular space]
   Genes: WP_014621884

114. atp c+cu c+h2o c→adp c+h c+pi c+cu p, EC 3.6.3.54
   cu c Cu+ [cytosol] + atp c ATP C10H12N5O13P3 [cytosol] + h2o c H2O H2O [cytosol] → pi c Phosphate [cytosol] + adp c ADP C10H12N5O10P2 [cytosol] + h c H+ [cytosol] + cu p Cu+ [periplasm]
   Genes: WP_014621884

115. atp c+h2o c+pg141 c→adp c+h c+pi c+pg141 p
   pg141 c Phosphatidylglycerol (ditetradec-7-enoyl, n-C14:1) [cytosol] + atp c ATP C10H12N5O13P3 [cytosol] + h2o c H2O H2O [cytosol] → pi c Phosphate [cytosol] + adp c ADP C10H12N5O10P2 [cytosol] + h c H+ [cytosol] + pg141 p Phosphatidylglycerol (ditetradec-7-enoyl, n-C14:1) [periplasm]
   Genes: WP_014621430 or WP_014608084 or WP_011225561 or WP_014621923 or WP_014621922 or WP_014621319 or WP_011681019 or WP_002948640

116. atp c+h2o c+pg120 c→adp c+h c+pi c+pg120 p
   pg120 c Phosphatidylglycerol (didodecanoyl, n-C12:0) [cytosol] + atp c ATP C10H12N5O13P3 [cytosol] + h2o c H2O H2O [cytosol] → pi c Phosphate [cytosol] + adp c ADP C10H12N5O10P2 [cytosol] + h c H+ [cytosol] + pg120 p Phosphatidylglycerol (didodecanoyl, n-C12:0) [periplasm]
   Genes: WP_014621430 or WP_014608084 or WP_011225561 or WP_014621923 or WP_014621922 or WP_014621319 or WP_011681019 or WP_002948640

117. atp c+h2o c+pgp181 c→adp c+h c+pi c+pgp181 p
   pgp181 c Phosphatidylglycerophosphate (dioctadec-11-enoyl, n-C18:1) [cytosol] + atp c ATP C10H12N5O13P3 [cytosol] + h2o c H2O H2O [cytosol] → pi c Phosphate [cytosol] + adp c ADP C10H12N5O10P2 [cytosol] + h c H+ [cytosol] + pgp181 p Phosphatidylglycerophosphate (dioctadec-11-enoyl, n-C18:1) [periplasm]
   Genes: WP_014621430 or WP_014608084 or WP_011225561 or WP_014621923 or WP_014621922 or WP_014621319 or WP_011681019 or WP_002948640

118. atp c+h2o c+pgp160 c→adp c+h c+pi c+pgp160 p
   pgp160 c Phosphatidylglycerophosphate (dihexadecanoyl, n-C16:0) [cytosol] + atp c ATP C10H12N5O13P3 [cytosol] + h2o c H2O H2O [cytosol] → pi c Phosphate [cytosol] + adp c ADP C10H12N5O10P2 [cytosol] + h c H+ [cytosol] + pgp160 p Phosphatidylglycerophosphate (dihexadecanoyl, n-C16:0) [periplasm]
   Genes: WP_014621430 or WP_014608084 or WP_011225561 or WP_014621923 or WP_014621922 or WP_014621319 or WP_011681019 or WP_002948640

119. atp c+h2o c+pgp180 c→adp c+h c+pi c+pgp180 p
   pgp180 c Phosphatidylglycerophosphate (dioctadecanoyl, n-C18:0) [cytosol] + atp c ATP C10H12N5O13P3 [cytosol] + h2o c H2O H2O [cytosol] → pi c Phosphate [cytosol] + adp c ADP C10H12N5O10P2 [cytosol] + h c H+ [cytosol] + pgp180 p Phosphatidylglycerophosphate (dioctadecanoyl, n-C18:0) [periplasm]
   Genes: WP_014621430 or WP_014608084 or WP_011225561 or WP_014621923 or WP_014621922 or WP_014621319 or WP_011681019 or WP_002948640

120. atp c+h2o c+pe120 c→adp c+h c+pi c+pe120 p
   pe120 c Phosphatidylethanolamine (didodecanoyl, n-C12:0) [cytosol] + atp c ATP C10H12N5O13P3 [cytosol] + h2o c H2O H2O [cytosol] → pi c Phosphate [cytosol] + pe120 p Phosphatidylethanolamine (didodecanoyl, n-C12:0) [periplasm] + adp c ADP C10H12N5O10P2 [cytosol] + h c H+ [cytosol]
   Genes: WP_014621430 or WP_014608084 or WP_011225561 or WP_014621923 or WP_014621922 or WP_014621319 or WP_011681019 or WP_002948640

121. pep c+salcn e→pyr c+salcn6p c
   salcn e Salicin C13H18O7 [extracellular space] + pep c Phosphoenolpyruvate [cytosol] → salcn6p c Salicin 6-phosphate [cytosol] + pyr c Pyruvate [cytosol]

122. atp c+cd2 c+h2o c→adp c+h c+pi c+cd2 e, EC 3.6.3.3, 3.6.3.46
   cd2 c Cadmium [cytosol] + atp c ATP C10H12N5O13P3 [cytosol] + h2o c H2O H2O [cytosol] → pi c Phosphate [cytosol] + adp c ADP C10H12N5O10P2 [cytosol] + h c H+ [cytosol] + cd2 e Cadmium [extracellular space]
   Genes: WP_014621884

123. atp c+ca2 c+h2o c→adp c+h c+pi c+ca2 e, EC 3.6.3.8
   ca2 c Calcium [cytosol] + atp c ATP C10H12N5O13P3 [cytosol] + h2o c H2O H2O [cytosol] → pi c Phosphate [cytosol] + adp c ADP C10H12N5O10P2 [cytosol] + h c H+ [cytosol] + ca2 e Calcium [extracellular space]
   Genes: WP_014621662 or WP_014621434

124. atp c+h2o c+gln L e→adp c+gln L c+h c+pi c, EC 3.6.3.21
   gln L e L-Glutamine [extracellular space] + atp c ATP C10H12N5O13P3 [cytosol] + h2o c H2O H2O [cytosol] → pi c Phosphate [cytosol] + adp c ADP C10H12N5O10P2 [cytosol] + h c H+ [cytosol] + gln L c L-Glutamine [cytosol]

125. atp c+h2o c+pi e→adp c+h c+2.0pi c, EC 3.6.3.27
   pi e Phosphate [extracellular space] + atp c ATP C10H12N5O13P3 [cytosol] + h2o c H2O H2O [cytosol] → 2 pi c Phosphate [cytosol] + adp c ADP C10H12N5O10P2 [cytosol] + h c H+ [cytosol]

126. atp c+colipa c+h2o c→adp c+h c+pi c+colipa p
   colipa c Core oligosaccharide lipid A [cytosol] + atp c ATP C10H12N5O13P3 [cytosol] + h2o c H2O H2O [cytosol] → pi c Phosphate [cytosol] + adp c ADP C10H12N5O10P2 [cytosol] + h c H+ [cytosol] + colipa p Core oligosaccharide lipid A [periplasm]
   Genes: WP_014621430 or WP_014608084 or WP_011225561 or WP_014621923 or WP_014621922 or WP_014621319 or WP_011681019 or WP_002948640

127. atp c+h2o c+au c→adp c+h c+pi c+au p
   au c Gold-Au [cytosol] + atp c ATP C10H12N5O13P3 [cytosol] + h2o c H2O H2O [cytosol] → pi c Phosphate [cytosol] + adp c ADP C10H12N5O10P2 [cytosol] + h c H+ [cytosol] + au p Gold-Au [periplasm]
   Genes: WP_014621472 or WP_014621884

128. h e+pro L e→h c+pro L c
   pro L e L-Proline [extracellular space] + h e H+ [extracellular space] → h c H+ [cytosol] + pro L c L-Proline [cytosol]
   Genes: WP_011680847 or WP_014608109

129. atp c+h2o c+arg L p→adp c+arg L c+h c+pi c, EC 3.6.3.21
   atp c ATP C10H12N5O13P3 [cytosol] + h2o c H2O H2O [cytosol] + arg L p L-Arginine [periplasm] → pi c Phosphate [cytosol] + adp c ADP C10H12N5O10P2 [cytosol] + h c H+ [cytosol] + arg L c L-Arginine [cytosol]